Methylglyoxal Metabolism in an organism or community that the file does not name
Subsystem of SRR9219885.asm1 (Gibbons-Lab/2021_microbiome_course_data), a genome-scale metabolic model of an organism or community that the file does not name. It holds 8 reactions and 16 genes.
The model file names no subsystems; reactions are grouped by the subsystem or pathway that their identifiers have in BiGG, VMH, KEGG or MetaCyc, so a group may be only a fragment of its pathway.

- Aminoacetone + H2O + O2 → Hydrogen peroxide + Methylglyoxal + Ammonium in the cytosol. Aminoacetone:oxygen oxidoreductase(deaminating)(flavin-containing) (EC 1.4.3.21, 1.4.3.4, 1.4.3.6), no gene assigned.
- H+ + Methylglyoxal + Nicotinamide adenine dinucleotide phosphate - reduced → Acetol cytosol + Nicotinamide adenine dinucleotide phosphate in the cytosol. Aldose reductase (methylglyoxal) (EC 1.1.1.-), encoded by k141_117_15 or k141_117_24 or k141_139_90 or k141_186_54 or k141_235_91 or k141_255_39 or k141_270_78 or k141_28_1 or k141_63_5.
- H2O + Methylglyoxal → H+ + D-Lactate in the cytosol. Glyoxalase III (EC 4.2.1.130), encoded by k141_135_68.
- H+ + Methylglyoxal + Nicotinamide adenine dinucleotide - reduced → D-Lactaldehyde + Nicotinamide adenine dinucleotide in the cytosol. D-Lactaldehyde:NAD+ 1-oxidoreductase (EC 1.1.1.78, 1.1.1.79), encoded by k141_117_24 or k141_255_39 or k141_2_51.
- H+ + D-Lactaldehyde + Nicotinamide adenine dinucleotide - reduced ⇌ (R)-Propane-1,2-diol + Nicotinamide adenine dinucleotide in the cytosol. Lacaldehyde reductase (R-propane-1,2-diol forming) (EC 1.1.1.77), encoded by k141_117_24 or k141_255_77.
- Reduced glutathione + Methylglyoxal → (R)-S-Lactoylglutathione in the cytosol. Lactoylglutathione lyase (EC 4.4.1.5), encoded by k141_109_2 or k141_135_68 or k141_270_44.
- H2O + (R)-S-Lactoylglutathione → Reduced glutathione + H+ + D-Lactate in the cytosol. Hydroxyacylglutathione hydrolase (EC 3.1.2.6), encoded by k141_135_68 or k141_235_86.
- Dihydroxyacetone phosphate → Methylglyoxal + Phosphate in the cytosol. Methylglyoxal synthase (EC 4.2.3.3), encoded by k141_254_163 (can also be spontaneous).